Gut microbiome atlas model msp_0854: Phenylalanine metabolism
Organism: [Clostridium] sp. CAG:349 (metagenomic species pangenome msp_0854)
8 reactions.
The model file names no subsystems; reactions are grouped by the subsystem or pathway that their identifiers have in BiGG, VMH, KEGG or MetaCyc, so a group may be only a fragment of its pathway.

1. acetaldehyde:NAD+ oxidoreductase (CoA-acetylating), EC 1.2.1.10
   NAD + CoA + Acetaldehyde -> NADH + Acetyl-CoA + H+  (cytosol)

2. L-Phenylalanine:2-oxoglutarate aminotransferase, EC 2.6.1.1, 2.6.1.1, 2.6.1.9, 2.6.1.5, 2.6.1.57, 2.6.1.58, 2.6.1.9
   2-Oxoglutarate + L-Phenylalanine <-> L-Glutamate + Phenylpyruvate  (cytosol)

3. Succinyl-CoA:acetyl-CoA C-acyltransferase, EC 2.3.1.16, 2.3.1.174
   CoA + 3-Oxoadipyl-CoA -> Acetyl-CoA + Succinyl-CoA  (cytosol)

4. N-Benzoylglycine amidohydrolase, EC 3.5.1.32
   H2O + Hippurate <-> Glycine + Benzoate  (cytosol)

5. Phenylpropanoate:NAD+ delta2-oxidoreductase, EC 1.3.1.31
   NADH + H+ + (E)-Cinnamate -> NAD + Phenylpropanoate  (cytosol)

6. Phenylacetate:CoA ligase, EC 6.2.1.30
   ATP + CoA + PACT -> PPi + AMP + Phenylacetyl-CoA  (cytosol)

7. 2-hydroxy-6-ketonona-2,4-dienedioic acid hydrolase, EC 3.7.1.-
   H2O + 2-Hydroxy-6-oxonona-2,4-diene-1,9-dioate -> Succinate + H+ + Oxopent-4-enoate  (cytosol)

8. 2-hydroxy-6-ketononotrienedioate hydrolase, EC 3.7.1.-
   H2O + 2-Hydroxy-6-ketononatrienedioate -> H+ + Fumarate + Oxopent-4-enoate  (cytosol)